One subsystem of AGORA2 Streptococcus mutans G123, a genome-scale metabolic model of Streptococcus mutans G123, version 2.01: 10 reactions and 10 genes.

- N2-Acetyl-L-aminoadipyl-delta-phosphate + Nicotinamide adenine dinucleotide phosphate - reduced → N2-Acetyl-L-aminoadipate semialdehyde + Nicotinamide adenine dinucleotide phosphate + hydrogenphosphate in the cytosol. Lysine biosynthesis AAA pathway 2/AcetylCoA to Lysine, encoded by WP_002264294.1 or SMU61_RS05865.
- Water + Lysopine + Nicotinamide adenine dinucleotide phosphate ⇌ proton + L-lysine + Nicotinamide adenine dinucleotide phosphate - reduced + Pyruvate in the cytosol. N2-(D-1-carboxylethyl)-L-lysine:NADP+ oxidoreductase (L-lysine-forming), encoded by SMU61_RS02220 or WP_002263447.1.
- L-Aspartate 4-semialdehyde + Pyruvate ⇌ 4-hydroxy-tetrahydrodipicolinate + Water + proton in the cytosol. 4-hydroxy-tetrahydrodipicolinate synthase, encoded by 857134.3.740.peg.
- 4-hydroxy-tetrahydrodipicolinate + proton + Nicotinamide adenine dinucleotide - reduced ⇌ Water + Nicotinamide adenine dinucleotide + 2,3,4,5-Tetrahydrodipicolinate in the cytosol. 4-hydroxy-tetrahydrodipicolinate reductase, encoded by 857134.3.1557.peg.
- L-glutamate + Water + proton + 2,3,4,5-Tetrahydrodipicolinate → LL-2,6-Diaminoheptanedioate + 2-Oxoglutarate in the cytosol. L,L-diaminopimelate aminotransferase (irreversible), encoded by 857134.3.581.peg.
- 2-Oxoglutarate + N6-Acetyl-LL-2,6-diaminoheptanedioate ⇌ N Acetyl L 2 amino 6 oxopimelate + L-glutamate in the cytosol. Acetyl-L,L-diaminopimelate aminotransferase (EC 2.6.1.-), encoded by 857134.3.1167.peg.
- Water + proton + 2,3,4,5-Tetrahydrodipicolinate → L-2-Amino-6-oxopimelate in the cytosol. 2,3,4,5-Tetrahydrodipicolinate conversion to L-2-Amino-6-oxopimelate (spontaneous), no gene assigned.
- Nicotinamide adenine dinucleotide + 2,3,4,5-Tetrahydrodipicolinate ⇌ 2,3-Dihydrodipicolinate + proton + Nicotinamide adenine dinucleotide - reduced in the cytosol. 2,3,4,5-Tetrahydrodipicolinate:NAD+ oxidoreductase, encoded by WP_002283023.1.
- 2,3-Dihydrodipicolinate + proton + Nicotinamide adenine dinucleotide phosphate - reduced → Nicotinamide adenine dinucleotide phosphate + 2,3,4,5-Tetrahydrodipicolinate in the cytosol. dihydrodipicolinate reductase (NADPH) (EC 1.3.1.26), encoded by WP_002283023.1.
- Water + N6-Acetyl-LL-2,6-diaminoheptanedioate → LL-2,6-Diaminoheptanedioate + Acetate in the cytosol. N-acetyl-L,L-diaminopimelate deacetylase irreversible, encoded by SMU61_RS03770.

Subsystem: Lysine metabolism